Organism: Bos taurus
Category: Metabolic
Propagated by homology from PW024823

## Description
A triglyceride (TG, triacylglycerol, TAG, or triacylglyceride) is an ester derived from glycerol and three fatty acids. Triglycerides are the main constituents of body fat in humans and other animals, as well as vegetable fat. They are also present in the blood to enable the bidirectional transference of adipose fat and blood glucose from the liver, and are a major component of human skin oils. (Wikipedia) De novo biosynthesis of triglycerides is also known as the phosphatidic acid pathway, and it is mainly associated with the liver and adipose tissue. All membrane-localized enzymes are coloured dark green in the image. First, dihydroxyacetone phosphate (or glycerone phosphate) from glycolysis is used by the cytosolic enzyme glycerol-3-phosphate dehydrogenase [NAD(+)] to synthesize sn-glycerol 3-phosphate. Second, the mitochondrial outer membrane enzyme glycerol-3-phosphate acyltransferase esterifies an acyl-group to the sn-1 position of sn-glycerol 3-phosphate to form 1-acyl-sn-glycerol 3-phosphate (lysophosphatidic acid or LPA). The next three steps are localized to the endoplasmic reticulum membrane. The enzyme 1-acyl-sn-glycerol-3-phosphate acyltransferase converts LPA into phosphatidic acid (1,2-diacyl-sn-glycerol 3-phosphate) by esterifying an acyl-group to the sn-2 position of the glycerol backbone. Next, magnesium-dependent phosphatidate phosphatase catalyzes the conversion of phosphatidic acid into diacylglycerol. Last, the enzyme diacylglycerol O-acyltransferase synthesizes triacylglycerol from diacylglycerol and a fatty acyl-CoA.

## Proteins
Glycerol-3-phosphate dehydrogenase [NAD(+)], cytoplasmic (GPD1, Q5EA88)

## Metabolites
Coenzyme A; DG(24:1(15Z)/22:1(13Z)/0:0); Dihydroxyacetone phosphate; Erucoyl-CoA; Glycerol 3-phosphate; Hydrogen Ion; LysoPA(24:1(15Z)/0:0); NAD; NADH; Nervonoyl-CoA; PA(24:1(15Z)/22:1(13Z)); Phosphate; TG(24:1(15Z)/22:1(13Z)/18:3(6Z,9Z,12Z)); Water; γ-Linolenoyl-CoA

## Reactions among these elements
1. Dihydroxyacetone phosphate + NADH => Glycerol 3-phosphate + NAD; catalyst: Glycerol-3-phosphate dehydrogenase [NAD(+)], cytoplasmic (GPD1)
2. Nervonoyl-CoA + Glycerol 3-phosphate => Coenzyme A + LysoPA(24:1(15Z)/0:0); catalyst: Glycerol-3-phosphate acyltransferase (GNPAT)
3. LysoPA(24:1(15Z)/0:0) + Erucoyl-CoA => Coenzyme A + PA(24:1(15Z)/22:1(13Z)); catalyst: 1-Acyl-sn-glycerol-3-phosphate acyltransferase
4. PA(24:1(15Z)/22:1(13Z)) + Water => DG(24:1(15Z)/22:1(13Z)/0:0) + Phosphate; catalyst: Phosphatidate phosphatase
5. DG(24:1(15Z)/22:1(13Z)/0:0) + γ-Linolenoyl-CoA => TG(24:1(15Z)/22:1(13Z)/18:3(6Z,9Z,12Z)) + Coenzyme A; catalyst: Diacylglycerol O-acyltransferase

Pathway: De Novo Triacylglycerol Biosynthesis TG(24:1(15Z)/22:1(13Z)/18:3(6Z,9Z,12Z)) (PW158119)